bin3_SPAdes_re-assembly_contigs.fa_assembly.RAST.mdl (vicru93/Community-scale-metabolic-modelling-in-AD): Oxidative Phosphorylation
Organism: an organism or community that the file does not name
4 reactions and 8 genes.
The model file names no subsystems; reactions are grouped by the subsystem or pathway that their identifiers have in BiGG, VMH, KEGG or MetaCyc, so a group may be only a fragment of its pathway.

1. NADH dehydrogenase (menaquinone-8 & 0 protons) (rxn08971_c0), EC 1.6.5.3
   NADH + H+ + Menaquinone 8 -> NAD + Menaquinol 8  (cytosol)
   Genes: bin3_SPAdes_re-assembly_contigs.fa_assembly.RAST.CDS.274_mRNA and bin3_SPAdes_re-assembly_contigs.fa_assembly.RAST.CDS.274

2. quinone reductase (rxn08976_c0), EC 1.6.5.3, 1.6.5.2
   NADH + H+ + 2-Demethylmenaquinone 8 -> NAD + 2-Demethylmenaquinol 8  (cytosol)
   Genes: bin3_SPAdes_re-assembly_contigs.fa_assembly.RAST.CDS.274_mRNA and bin3_SPAdes_re-assembly_contigs.fa_assembly.RAST.CDS.274

3. polyphosphate kinase (rxn00104_c0), EC 2.7.4.1
   ATP + PPi + H+ <-> ADP + Triphosphate  (cytosol)
   Genes: bin3_SPAdes_re-assembly_contigs.fa_assembly.RAST.CDS.2494 and bin3_SPAdes_re-assembly_contigs.fa_assembly.RAST.CDS.4009 and bin3_SPAdes_re-assembly_contigs.fa_assembly.RAST.CDS.4009_mRNA and bin3_SPAdes_re-assembly_contigs.fa_assembly.RAST.CDS.2494_mRNA

4. NAD(P) transhydrogenase (periplasm) (rxn09295_c0), EC 1.6.1.1
   NADH [cytosol] + NADP [cytosol] + 2 H+ [extracellular space] -> NAD [cytosol] + NADPH [cytosol] + 2 H+ [cytosol]
   Genes: bin3_SPAdes_re-assembly_contigs.fa_assembly.RAST.CDS.2632_mRNA and bin3_SPAdes_re-assembly_contigs.fa_assembly.RAST.CDS.2632